One subsystem of 1950478.0 (lanl/friendlyNets), a genome-scale metabolic model of Bacteroidales bacterium UBA3290: 9 reactions and 6 genes.
The model file names no subsystems; reactions are grouped by the subsystem or pathway that their identifiers have in BiGG, VMH, KEGG or MetaCyc, so a group may be only a fragment of its pathway.

1. NAD-dependent threonine 4-phosphate dehydrogenase, EC 1.1.1.262
   4-(Phosphonooxy)-threonine + NAD ⇌ 2-Amino-3-oxo-4-phosphonooxybutyrate + NADH + H+  (cytosol)
   Genes: MDA3822424.1

2. 4-phospho-D-erythronate:NAD+ 2-oxidoreductase, EC 1.1.1.290
   4-Phosphoerythronate + NAD ⇌ 2-Oxo-3-hydroxy-4-phosphobutanoate + NADH + H+  (cytosol)
   Genes: MDA3823150.1

3. O-Phospho-4-hydroxy-L-threonine:2-oxoglutarate aminotransferase, EC 2.6.1.52
   2-Oxoglutarate + 4-(Phosphonooxy)-threonine ⇌ L-Glutamate + 2-Oxo-3-hydroxy-4-phosphobutanoate  (cytosol)
   Genes: MDA3823593.1

4. ATP:pyridoxal 5'-phosphotransferase, EC 2.7.1.35
   Pyridoxal + ATP → ADP + Pyridoxal phosphate + H+  (cytosol)
   Genes: MDA3824141.1

5. O-Phospho-4-hydroxy-L-threonine phospho-lyase (adding water), EC 4.2.3.1
   H2O + 4-(Phosphonooxy)-threonine → 4-Hydroxy-L-threonine + Phosphate  (cytosol)
   Genes: MDA3823918.1

6. ATP:pyridoxine 5'-phosphotransferase, EC 2.7.1.-, 2.7.1.35
   Pyridoxol + ATP → Pyridoxine phosphate + ADP + H+  (cytosol)
   Genes: MDA3824141.1

7. Pyridoxine 5-phosphate:oxygen oxidoreductase (deaminating), EC 1.4.3.5
   O2 + Pyridoxine phosphate → Pyridoxal phosphate + H2O2  (cytosol)
   Genes: MDA3821860.1

8. ATP:pyridoxal 5'-phosphotransferase, EC 2.7.1.35
   PM + ATP → ADP + H+ + Pyridoxamine phosphate  (cytosol)
   Genes: MDA3824141.1

9. Pyridoxamine-5'-phosphate:oxygen oxidoreductase (deaminating), EC 1.4.3.5
   Pyridoxamine phosphate + H2O + O2 → Pyridoxal phosphate + NH3 + H2O2  (cytosol)
   Genes: MDA3821860.1

Subsystem: Vitamin B6 metabolism